Citric acid cycle in Clostridium difficile NAP07
Subsystem of AGORA2 Clostridium difficile NAP07, a genome-scale metabolic model of Clostridium difficile NAP07, version 2.01. It holds 17 reactions and 8 genes.

1. 2-oxoglutarate synthase (irreversible) (OOR2)
   CO2 + Reduced ferredoxin + Succinyl-CoA => 2-Oxoglutarate + CoA + Oxidized ferredoxin + H+  (cytosol)
   Genes: 525258.3.161_14.peg or 525258.3.1616_17.peg

2. 2-oxoglutarate dehydrogenase (r0163c), EC 1.2.4.2
   2-Oxoglutarate + H+ + Thiamine diphosphate => 3-Carboxy-1-hydroxypropyl-ThPP + CO2  (cytosol)
   Genes: 525258.3.3402_13.peg or 525258.3.3403_13.peg

3. 3-Carboxy-1-hydroxypropyl-ThPP:lipoamide (3CARLPDH), EC 1.2.4.2
   3-Carboxy-1-hydroxypropyl-ThPP + lipoamide <=> S-Succinyldihydrolipoamide + Thiamine diphosphate  (cytosol)
   Genes: 525258.3.3402_13.peg or 525258.3.3403_13.peg

4. succinate dehydrogenase (SUCD1), EC 1.3.5.2
   FAD + Succinate <=> FADH2 + Fumarate  (cytosol)

5. Fumarase (FUM), EC 4.2.1.2
   Fumarate + H2O <=> L-malate  (cytosol)

6. Malate Dehydrogenase (MDH), EC 1.1.1.299, 1.1.1.37
   L-malate + NAD+ <=> H+ + NADH + Oxaloacetate  (cytosol)

7. citrate synthase (CS), EC 2.3.3.1, 2.3.3.16, 2.3.3.3
   Acetyl-CoA + H2O + Oxaloacetate => Citrate + CoA + H+  (cytosol)

8. Aconitase (ACONT), EC 4.2.1.3
   Citrate <=> Isocitrate  (cytosol)

9. aconitase (half-reaction B, Isocitrate hydro-lyase) (ACONTb), EC 4.2.1.3
   cis-Aconitate + H2O <=> Isocitrate  (cytosol)
   Genes: 525258.3.peg.2001

10. isocitrate dehydrogenase NAD irreversible (ICDHxi)
   Isocitrate + NAD+ => 2-Oxoglutarate + CO2 + NADH  (cytosol)
   Genes: 525258.3.2000_8.peg

11. Isocitrate Dehydrogenase (NADP) (ICDHy), EC 1.1.1.42
   Isocitrate + NADP+ => 2-Oxoglutarate + CO2 + NADPH  (cytosol)

12. aconitase (half-reaction A, Citrate hydro-lyase) (ACONTa), EC 4.2.1.3
   Citrate <=> cis-Aconitate + H2O  (cytosol)
   Genes: 525258.3.peg.2001

13. malic enzyme (NAD) (ME1), EC 1.1.1.38
   L-malate + NAD+ => CO2 + NADH + Pyruvate  (cytosol)
   Genes: 525258.3.peg.1909

14. pyruvate carboxylase (PC), EC 6.4.1.1
   ATP + Bicarbonate + Pyruvate => ADP + H+ + Oxaloacetate + phosphate  (cytosol)
   Genes: 525258.3.peg.3424

15. succinate dehyrdogenase (SUCD4), EC 1.3.99.1
   FADH2 + Ubiquinone-8 <=> FAD + Ubiquinol-8  (cytosol)

16. succinate dehydrogenase (irreversible) (SUCDi), EC 1.3.5.2
   Ubiquinone-8 + Succinate => Fumarate + Ubiquinol-8  (cytosol)

17. succinyl-CoA:enzyme N6-(dihydrolipoyl)lysine S-succinyltransferase, irreversible (r0556ci)
   dihydrolipoamide + Succinyl-CoA => S-Succinyldihydrolipoamide + CoA  (cytosol)
   Genes: 525258.3.3402_13.peg or 525258.3.3403_13.peg